Lactobacillus taiwanensis strain 609q (Tjmoutinho/Lactobacillus), a genome-scale metabolic model of Lactobacillus taiwanensis: subsystems with one or two reactions
The model file names no subsystems; reactions are grouped by the subsystem or pathway that their identifiers have in BiGG, VMH, KEGG or MetaCyc, so a group may be only a fragment of its pathway.

Limonene and pinene degradation
- H2O + NAD + trans-2-Methyl-5-isopropylhexa-2,5-dienal <-> NADH + 2 H+ + trans-2-Methyl-5-isopropylhexa-2,5-dienoic acid in the cytosol. trans-2-Methyl-5-isopropylhexa-2,5-dienal dehydrogenase (EC 1.2.1.-), encoded by 508451_._5_._peg_._1394.
- H2O + NAD + cis-2-Methyl-5-isopropylhexa-2,5-dienal <-> NADH + 2 H+ + cis-2-Methyl-5-isopropylhexa-2,5-dienoic acid in the cytosol. cis-2-Methyl-5-isopropylhexa-2,5-dienal dehydrogenase (EC 1.2.1.-), encoded by 508451_._5_._peg_._1394.

S-adenosyl-L-methionine cycle I
- S-Ribosylhomocysteine -> Homocysteine + 4-5-dihydroxy-2-3-pentanedione in the cytosol. S-ribosylhomocysteine lyase (EC 4.4.1.21), encoded by 508451_._5_._peg_._2203.

Methane metabolism
- ATP + D-fructose-6-phosphate <-> ADP + H+ + D-fructose-1,6-bisphosphate in the cytosol. ATP:D-fructose-6-phosphate 1-phosphotransferase (EC 2.7.1.11), encoded by 508451_._5_._peg_._1733 or (508451_._5_._peg_._728 or 508451_._5_._peg_._729).
- D-fructose-1,6-bisphosphate <-> Glycerone-phosphate + Glyceraldehyde3-phosphate in the cytosol. D-fructose-1,6-bisphosphate D-glyceraldehyde-3-phosphate-lyase (glycerone-phosphate-forming) (EC 4.1.2.13), encoded by 508451_._5_._peg_._11.

Citrate cycle (TCA cycle)
- ATP + CoA + Citrate <-> ADP + Phosphate + Acetyl-CoA + Oxaloacetate in the cytosol. acetyl-CoA:oxaloacetate C-acetyltransferase [(pro-S)-carboxymethyl-forming, ADP-phosphorylating] (EC 2.3.3.8), encoded by 508451_._5_._peg_._254.
- L-Malate <-> H2O + Fumarate in the cytosol. (S)-malate hydro-lyase (fumarate-forming) (EC 4.2.1.2), encoded by 508451_._5_._peg_._534.

(aminomethyl)phosphonate degradation
- H2O + PPi -> 2 Phosphate + H+ in the cytosol. diphosphate phosphohydrolase (EC 3.6.1.1), encoded by 508451_._5_._peg_._524.

beta-Alanine metabolism
- H2O + N-Acetyl-beta-alanine <-> Acetate + beta-Alanine in the cytosol. N-Acetyl-beta-alanine amidohydrolase (EC 3.5.1.21), encoded by 508451_._5_._peg_._903.

Phosphonate and phosphinate metabolism
- CTP + Ciliatine <-> PPi + H+ + CMPciliatine in the cytosol. CTP:ethanolamine-phosphate cytidylyltransferase (EC 2.7.7.14), encoded by 508451_._5_._peg_._456.

Ascorbate and aldarate metabolism
- D-Mucic acid -> H2O + 5-Dehydro-4-deoxy-D-glucarate in the cytosol. galactarate hydro-lyase (5-dehydro-4-deoxy-D-glucarate-forming) (EC 4.2.1.42), encoded by 508451_._5_._peg_._1776.
- Phosphate + H+ + GDP-L-galactose <-> GDP + L-Galactose 1-phosphate in the cytosol. rxn07493 (EC 2.7.7.-, 2.7.7.69), encoded by 508451_._5_._peg_._2033.

Taurine and hypotaurine metabolism
- ATP + Acetate <-> ADP + Acetylphosphate in the cytosol. ATP:acetate phosphotransferase (EC 2.7.2.1, 2.7.2.15), encoded by 508451_._5_._peg_._1308 or 508451_._5_._peg_._316.
- Phosphate + Acetyl-CoA <-> CoA + Acetylphosphate in the cytosol. acetyl-CoA:phosphate acetyltransferase (EC 2.3.1.8), encoded by 508451_._5_._peg_._344.

pyruvate fermentation to opines
- H2O + NAD + beta-Alanopine <-> NADH + Pyruvate + H+ + beta-Alanine in the cytosol. N-(D-1-carboxyethyl)-beta-alanine:NAD+ oxidoreductase (beta-alanine-forming) (EC 1.5.1.26), encoded by 508451_._5_._peg_._1601.

Phenylalanine metabolism
- NAD + CoA + Acetaldehyde <-> NADH + Acetyl-CoA + H+ in the cytosol. acetaldehyde:NAD+ oxidoreductase (CoA-acetylating) (EC 1.2.1.10), encoded by 508451_._5_._peg_._2307.
- L-Phenylalanine + H+ -> CO2 + Phenethylamine in the cytosol. L-phenylalanine carboxy-lyase (phenylethylamine-forming) (EC 4.1.1.28, 4.1.1.53), encoded by 508451_._5_._peg_._1164.

Fatty Acid Degradation
- 2 Acetyl-CoA <-> CoA + Acetoacetyl-CoA in the cytosol. Acetyl-CoA:acetyl-CoA C-acetyltransferase (EC 2.3.1.9), encoded by 508451_._5_._peg_._427 or 508451_._5_._peg_._427.
- NAD + 1-Alcohol <-> NADH + H+ + RCHO in the cytosol. primary_alcohol:NAD+ oxidoreductase (EC 1.1.1.1, 1.1.1.71), encoded by 508451_._5_._peg_._2163 or 508451_._5_._peg_._2307 or 508451_._5_._peg_._2343.

L-proline biosynthesis II (from arginine)
- H2O + 2 H+ + Citrulline <-> CO2 + NH3 + Ornithine in the cytosol. L-Citrulline N5-carbamoyldihydrolase (EC 3.5.1.20), encoded by 508451_._5_._peg_._837.

poly(ribitol phosphate) wall teichoic acid biosynthesis I (B. subtilis)
- UDP-N-acetyl-D-mannosamine + Undecaprenyl diphospho N-acetyl-glucosamine <-> UDP + N-Acetyl-beta-D-mannosaminyl-1,4-N-acetyl-D- glucosaminyldiphosphoundecaprenol in the cytosol. UDP-N-acetyl-D-mannosamine:N-acetyl-beta-D-glucosaminyldiphosphoundecaprenol beta-1,4-N-acetylmannosaminyltransferase (EC 2.4.1.187), encoded by 508451_._5_._peg_._2277.

Steroid biosynthesis
- S-Adenosyl-L-methionine + Cycloartenol <-> S-Adenosyl-homocysteine + H+ + 24-Methylenecycloartanol in the cytosol. rxn07312 (EC 2.1.1.41), encoded by 508451_._5_._peg_._1602.
- S-Adenosyl-L-methionine + Zymosterol <-> S-Adenosyl-homocysteine + H+ + Fecosterol in the cytosol. S-Adenosyl-L-methionine:zymosterol C-methyltransferase (EC 2.1.1.41), encoded by 508451_._5_._peg_._1602.

fructan biosynthesis
- 2 Sucrose <-> D-Glucose + 1F-beta-D-Fructosylsucrose in the cytosol. sucrose:sucrose 1'-beta-D-fructosyltransferase (EC 2.4.1.99), encoded by 508451_._5_._peg_._2274.

glycerol degradation I
- Glycerol [cytosol] <-> Glycerol [extracellular]. glycerol transport in/out via diffusion reversible, encoded by 508451_._5_._peg_._26.

citrate lyase activation
- ATP + Dephospho-CoA <-> Adenine + 2'-(5''-triphosphoribosyl)-3'-dephospho-CoA in the cytosol. ATP:3'-dephospho-CoA 5-triphosphoribosyltransferase (EC 2.4.2.52, 2.7.8.25), encoded by 508451_._5_._peg_._231.

Inositol phosphate metabolism
- ATP + Inositol 1,3,4,6-tetrakisphosphate <-> ADP + Inositol 1,3,4,5,6-pentakisphosphate in the cytosol. ATP:1D-myo-inositol-1,3,4,6-tetrakisphosphate 5-phosphotransferase (EC 2.7.1.140), encoded by 508451_._5_._peg_._1589.

Clavulanic acid biosynthesis
- L-Arginine + Glyceraldehyde3-phosphate <-> Phosphate + H+ + L-N2-(2-Carboxyethyl)arginine in the cytosol. rxn03762 (EC 2.5.1.66), encoded by 508451_._5_._peg_._1403.

Riboflavin metabolism
- ATP + Riboflavin <-> ADP + FMN + H+ in the cytosol. ATP:riboflavin 5'-phosphotransferase (EC 2.7.1.26), encoded by 508451_._5_._peg_._1615 and 508451_._5_._peg_._1615.
- ATP + FMN -> PPi + FAD in the cytosol. ATP:FMN adenylyltransferase (EC 2.7.7.2), encoded by 508451_._5_._peg_._1615 and 508451_._5_._peg_._1615.

Carbon fixation in photosynthetic organisms
- Sedoheptulose 1,7-bisphosphate <-> Glycerone-phosphate + D-Erythrose4-phosphate in the cytosol. Sedoheptulose 1,7-bisphosphate D-glyceraldehyde-3-phosphate-lyase (EC 4.1.2.-, 4.1.2.13), encoded by 508451_._5_._peg_._11.
- Phosphate + D-fructose-6-phosphate -> H2O + Acetylphosphate + D-Erythrose4-phosphate in the cytosol. D-fructose-6-phosphate D-erythrose-4-phosphate-lyase (adding phosphate; acetyl-phosphate-forming) (EC 4.1.2.22), encoded by 508451_._5_._peg_._1919.

Synthesis and degradation of ketone bodies
- H2O + Acetyl-CoA + Acetoacetyl-CoA -> CoA + H+ + HMG-CoA in the cytosol. acetyl-CoA:acetoacetyl-CoA C-acetyltransferase (thioester-hydrolysing, carboxymethyl-forming) (EC 2.3.3.10, 4.1.3.5), encoded by 508451_._5_._peg_._425.

Ether lipid metabolism
- CMP + 2 H+ + Plasmenylethanolamine <-> CDPethanolamine + 1-Alkenyl-2-acylglycerol in the cytosol. rxn07261 (EC 2.7.8.1), encoded by 508451_._5_._peg_._191.
- CDPethanolamine + 1-Alkyl-2-acylglycerol <-> CMP + 2 H+ + 1-Alkyl-2-acylglycerophosphoethanolamine in the cytosol. CDPethanolamine:1-alkyl-2-acylglycerol ethanolaminephosphotransferase (EC 2.7.8.1), encoded by 508451_._5_._peg_._191.

succinoglycan biosynthesis
- UDP-galactose + Undecaprenylphosphate <-> UMP + alpha-D-Galactosyl-diphosphoundecaprenol in the cytosol. UDP galactose:undecaprenyl-phosphate galactose phosphotransferase (EC 2.7.8.6), encoded by 508451_._5_._peg_._134.

Polycyclic aromatic hydrocarbon degradation
- H2O + NAD + 1-Hydroxy-2-naphthaldehyde <-> NADH + 2 H+ + 1-Hydroxy-2-naphthoate in the cytosol. rxn03921 (EC 1.2.1.-), encoded by 508451_._5_._peg_._1394.
- H2O + NAD + o-Formylbenzoic acid <-> NADH + 2 H+ + Phthalate in the cytosol. 2-formylbenzoate:NAD+ oxidoreductase (EC 1.2.1.78), encoded by 508451_._5_._peg_._1394.

Lysine degradation
- 2-Oxo-6-aminocaproate -> H2O + H+ + delta1-Piperideine-2-carboxylate in the cytosol. 6-Amino-2-oxohexanoate cyclation, no gene assigned.

Chloroalkane and chloroalkene degradation
- NAD + trans-3-Chloro-2-propene-1-ol <-> NADH + H+ + 3-Chloroallyl aldehyde in the cytosol. trans-3-Chloro-2-propene-1-ol:NAD+ oxidoreductase (EC 1.1.1.1), encoded by 508451_._5_._peg_._2163 or 508451_._5_._peg_._2307 or 508451_._5_._peg_._2343.
- NAD + cis-3-Chloro-2-propene-1-ol <-> NADH + H+ + cis-3-Chloroallyl aldehyde in the cytosol. cis-3-Chloro-2-propene-1-ol:NAD+ oxidoreductase (EC 1.1.1.1), encoded by 508451_._5_._peg_._2163 or 508451_._5_._peg_._2307 or 508451_._5_._peg_._2343.

Flavone and flavonol biosynthesis
- S-Adenosyl-L-methionine + Apigenin <-> S-Adenosyl-homocysteine + H+ + Acacetin in the cytosol. S-Adenosyl-L-methionine:5,7,4'-trihydroxyflavone 4'-O-methyltransferase (EC 2.1.1.75), encoded by 508451_._5_._peg_._1634.

Butanoate metabolism
- ACTN <-> (S)-Acetoin in the cytosol. (R)-Acetoin racemase (EC 5.1.2.4), encoded by 508451_._5_._peg_._1668.

rubber biosynthesis
- Isopentenyldiphosphate + Farnesyldiphosphate -> PPi + H+ + trans,trans,cis-Geranylgeranyl diphosphate in the cytosol. Farnesyl diphosphate:Isopentenyl diphosphate farnesyl cistransferase (EC 2.5.1.-), encoded by 508451_._5_._peg_._1627.

Nitrogen metabolism
- H2O + NADP + Nitrite <-> NADPH + H+ + Nitrate in the cytosol. nitrite:NADP+ oxidoreductase (EC 1.7.1.2, 1.7.1.3), encoded by 508451_._5_._peg_._1351.

sophoraflavanone G biosynthesis
- DMAPP + Leachianone G <-> PPi + H+ + Sophoraflavanone G in the cytosol. dimethylallyl-diphosphate:leachianone-G 2''-dimethylallyltransferase (EC 2.5.1.71), encoded by 508451_._5_._peg_._433.

glycerol degradation V
- Phosphoenolpyruvate + Glycerone <-> Pyruvate + Glycerone-phosphate in the cytosol. Phosphoenolpyruvate:glycerone phosphotransferase (EC 2.7.1.121), encoded by 508451_._5_._peg_._45 or 508451_._5_._peg_._45 or 508451_._5_._peg_._44 or 508451_._5_._peg_._43.

heterolactic fermentation
- NAD + 6-Phospho-D-gluconate <-> NADH + CO2 + D-Ribulose5-phosphate in the cytosol. rxn11040 (EC 1.1.1.343, 1.1.1.44), encoded by 508451_._5_._peg_._767.

ATP biosynthesis
- ADP [cytosol] + Phosphate [cytosol] + 4 H+ [extracellular] <-> H2O [cytosol] + ATP [cytosol] + 3 H+ [cytosol]. F(1)-ATPase (EC 3.6.3.14, 7.1.2.2), encoded by 508451_._5_._peg_._223 and 508451_._5_._peg_._224 and 508451_._5_._peg_._225 and 508451_._5_._peg_._226 and 508451_._5_._peg_._227.

D-Alanine metabolism
- L-Alanine <-> D-Alanine in the cytosol. alanine racemase (EC 5.1.1.1), encoded by 508451_._5_._peg_._1803 or 508451_._5_._peg_._609.
- ATP + 2 D-Alanine -> ADP + Phosphate + H+ + Ala-Ala in the cytosol. D-AlanineD-Alanine ligase (ADP-forming) (EC 6.3.2.4), no gene assigned.

Lipopolysaccharide biosynthesis
- CTP + KDO -> PPi + H+ + CMP-KDO in the cytosol. CTP:3-deoxy-D-manno-octulosonate cytidylyltransferase (EC 2.7.7.38), encoded by 508451_._5_._peg_._1626.

superpathway of methylglyoxal degradation
- D-Lactate + Ubiquinone-8 -> Pyruvate + Ubiquinol-8 in the cytosol. D-lactate dehydrogenase (EC 1.1.-.-, 1.1.2.4, 1.1.5.-), encoded by 508451_._5_._peg_._828.

aerobic respiration I (cytochrome c)
- NADH + H+ + Ubiquinone-8 -> NAD + Ubiquinol-8 in the cytosol. dihydronicotinamide adenine dinucleotide-coenzyme Q reductase (EC 1.6.5.2, 1.6.5.3, 1.6.5.9), encoded by 508451_._5_._peg_._1152.

dibenzothiophene desulfurization
- H2O + 2'-Hydroxybiphenyl-2-sulfinate <-> Sulfite + 2-Biphenylol in the cytosol. 2'-hydroxybiphenyl-2-sulfinate sulfohydrolase (EC 3.13.1.3), encoded by 508451_._5_._peg_._1416.

lactose degradation II
- H2O + 3-Ketolactose <-> beta-D-Glucose + 3-Keto-beta-D-galactose in the cytosol. 3-Ketolactose galactohydrolase (EC 3.2.1.23), encoded by 508451_._5_._peg_._371.

Carotenoid biosynthesis
- Violaxanthin <-> Neoxanthin in the cytosol. violaxanthin-neoxanthin isomerase (epoxide-opening) (EC 5.3.99.9), encoded by 508451_._5_._peg_._1468 or 508451_._5_._peg_._1869.
- 9'-cis-Neoxanthin <-> 9-cis-Violaxanthin in the cytosol. violaxanthin-neoxanthin isomerase (epoxide-opening) (EC 5.3.99.9), encoded by 508451_._5_._peg_._1468 or 508451_._5_._peg_._1869.

Cyanoamino acid metabolism
- (Z)-Phenylacetaldehyde oxime <-> H2O + Benzyl cyanide in the cytosol. (Z)-phenylacetaldehyde-oxime hydro-lyase (EC 4.99.1.7), encoded by 508451_._5_._peg_._1803.

ophiobolin F biosynthesis
- Isopentenyldiphosphate + Geranylgeranyl diphosphate -> PPi + H+ + pendp in the cytosol. geranylgeranyl-diphosphate:isopentenyl-diphosphate transtransferase (EC 2.5.1.81), encoded by 508451_._5_._peg_._116.

Valine, leucine and isoleucine degradation
- Acetyl-CoA + Propionyl-CoA <-> CoA + 2-Methylacetoacetyl-CoA in the cytosol. acetyl-CoA:propanoyl-CoA 2-C-acetyltransferase (EC 2.3.1.16, 2.3.1.9), encoded by 508451_._5_._peg_._427.
- H2O + NAD + L-Leucine -> NADH + NH3 + H+ + 4MOP in the cytosol. L-leucine:NAD+ oxidoreductase(deaminating) (EC 1.4.1.9), no gene assigned.

Metabolism of xenobiotics by cytochrome P450
- NADH + H+ + Chloral hydrate <-> H2O + NAD + Trichloroethanol in the cytosol. Trichloroethanol:NAD+ oxidoreductase (EC 1.1.1.1), encoded by 508451_._5_._peg_._2163 or 508451_._5_._peg_._2307 or 508451_._5_._peg_._2343.

Glycosphingolipid biosynthesis - ganglio series
- CMP-N-acetylneuraminate + GM3 <-> CMP + H+ + GD3 in the cytosol. CMP-N-acetylneuraminate:alpha-N-acetylneuraminyl-2,3-beta-D-galactoside alpha-2,8-N-acetylneuraminyltransferase (EC 2.4.99.8), encoded by 508451_._5_._peg_._1680.
- H2O + GM1 <-> Galactose + GM2 in the cytosol. D-Galactosyl-N-acetyl-D-galactosaminyl-(N-acetylneuraminyl)-D- galactosyl-D-glucosylceramide galactohydrolase (EC 3.2.1.23), encoded by 508451_._5_._peg_._371.

L-lysine biosynthesis V
- NADPH + H+ + N2-Acetyl-L-aminoadipyl-delta-phosphate -> NADP + Phosphate + N2-Acetyl-L-aminoadipate semialdehyde in the cytosol. rxn04658 (EC 1.2.1.-), encoded by 508451_._5_._peg_._1394.

Glycerolipid metabolism
- NAD + Glycerol <-> NADH + H+ + D-Glyceraldehyde in the cytosol. Glycerol:NAD+ oxidoreductase (EC 1.1.1.-, 1.1.1.1, 1.1.1.21), encoded by 508451_._5_._peg_._2163 or 508451_._5_._peg_._2307 or 508451_._5_._peg_._2343.

Drug metabolism - other enzymes
- H2O + H+ + 5'-Deoxy-5-fluorocytidine <-> NH3 + Doxifluridine in the cytosol. 5'-deoxy-5-fluorocytidine aminohydrolase (EC 3.5.4.5), encoded by 508451_._5_._peg_._1683.

C5-Branched dibasic acid metabolism
- CO2 + 2-Oxobutyrate <-> H+ + Methyloxaloacetate in the cytosol. methyloxaloacetate carboxy-lyase (2-oxobutanoate-forming) (EC 4.1.1.3), encoded by 508451_._5_._peg_._2395.

sedoheptulose bisphosphate bypass
- ATP + Sedoheptulose7-phosphate <-> ADP + H+ + Sedoheptulose 1,7-bisphosphate in the cytosol. ATP:Sedoheptulose 7-phosphate 1-phosphotransferase (EC 2.7.1.11), encoded by 508451_._5_._peg_._1733 or (508451_._5_._peg_._728 or 508451_._5_._peg_._729).

pentose phosphate pathway (oxidative branch) I
- NADP + D-glucose-6-phosphate <-> NADPH + H+ + 6-phospho-D-glucono-1-5-lactone in the cytosol. D-glucose-6-phosphate:NADP+ 1-oxidoreductase (EC 1.1.1.363, 1.1.1.49), encoded by 508451_._5_._peg_._1322.

Folate biosynthesis
- ATP + L-Glutamate + Dihydropteroate -> ADP + Phosphate + H+ + Dihydrofolate in the cytosol. 7,8-dihydropteroate:L-glutamate ligase (ADP-forming) (EC 6.3.2.12, 6.3.2.17), encoded by 508451_._5_._peg_._203 and 508451_._5_._peg_._203.
- ATP + L-Glutamate + Tetrahydrofolate -> ADP + Phosphate + H+ + THF-L-glutamate in the cytosol. Tetrahydrofolate:L-glutamate gamma-ligase (ADP-forming) (EC 6.3.2.17), encoded by 508451_._5_._peg_._203 and 508451_._5_._peg_._203.

superpathway of pentose and pentitol degradation
- D-Arabinonate <-> H2O + 2-Dehydro-3-deoxy-D-xylonate in the cytosol. D-Arabinonate hydro-lyase (EC 4.2.1.5), encoded by 508451_._5_._peg_._403.

Fatty acid biosynthesis
- ocdca + ACP -> H2O + Octadecanoyl-ACP in the cytosol. fatty-acyl-ACP hydrolase (EC 3.1.2.14), no gene assigned.
- CoA + CO2 + Acetoacetyl-ACP -> Acetyl-CoA + Malonyl-acyl-carrierprotein- in the cytosol. FabH (EC 2.3.1.180), no gene assigned.

enterobacterial common antigen biosynthesis
- UDP-N-acetylglucosamine + Undecaprenylphosphate -> UMP + Undecaprenyl diphospho N-acetyl-glucosamine in the cytosol. UDP-N-acetyl-D-glucosamine:undecaprenyl-phosphate N-acetyl-D-glucosamine phosphotransferase (EC 2.7.8.33), no gene assigned.

Valine, leucine and isoleucine biosynthesis
- H2O + NAD + L-Isoleucine -> NADH + NH3 + H+ + 3MOP in the cytosol. L-Isoleucine:NAD+ oxidoreductase(deaminating) (EC 1.4.1.9), no gene assigned.

L-isoleucine degradation I
- NAD + CoA + 3MOP -> NADH + CO2 + 2-Methylbutyryl-CoA in the cytosol. (S)-3-methyl-2-oxopentanoate:NAD+ 2-oxidoreductase (CoA-methylbutanoylating) (EC 1.2.1.-, 1.2.1.25), no gene assigned.

L-leucine degradation I
- NAD + CoA + 4MOP -> NADH + CO2 + Isovaleryl-CoA in the cytosol. 4-methyl-2-oxopentanoate:NAD+ oxidoreductase (CoA-mehtylpropanoylating) (EC 1.2.1.25), no gene assigned.

glycine betaine biosynthesis IV (from glycine)
- S-Adenosyl-homocysteine + H+ + BET -> S-Adenosyl-L-methionine + Dimethylglycine in the cytosol. S-adenosyl-L-methionine:N,N-dimethylglycine N-methyltransferase (EC 2.1.1.-, 2.1.1.157, 2.1.1.161), no gene assigned.
- S-Adenosyl-homocysteine + H+ + Dimethylglycine -> S-Adenosyl-L-methionine + Sarcosine in the cytosol. S-adenosyl-L-methionine:sarcosine N-methyltransferase (EC 2.1.1.-, 2.1.1.156, 2.1.1.157), no gene assigned.

superpathway of chorismate metabolism
- 1-4-Dihydroxy-2-naphthoate + Farnesylfarnesylgeraniol -> CO2 + PPi + 2-Demethylmenaquinol 8 in the cytosol. 1,4-dihydroxy-2-naphthoate octaprenyltransferase (EC 2.5.1.74), no gene assigned.
- S-Adenosyl-L-methionine + 2-Demethylmenaquinol 8 -> S-Adenosyl-homocysteine + H+ + Menaquinol 8 in the cytosol. S-adenosylmethione:2-demthylmenaquinole methyltransferase (menaquinone 8) (EC 2.1.1.163), no gene assigned.

Benzoate degradation
- H2O + NADP + CO2 + Quinol -> NADPH + O2 + 2 H+ + 4-Hydroxybenzoate in the cytosol. 4-hydroxybenzoate,NADPH:oxygen oxidoreductase (1-hydroxylating, decarboxylating) (EC 1.14.13.64), no gene assigned.